Organism: Escherichia coli 536
Category: Metabolite Pathway / Metabolic

Summary
Phospholipids are membrane components in E. coli. The major phospholipids of E. coli are phosphatidylethanolamine, phosphatidylglycerol, and cardiolipin. All phospholipids contain sn-glycerol-3-phosphate esterified with fatty acids at the sn-1 and sn-2 positions. The reaction starts from a glycerone phosphate (dihydroxyacetone phosphate) produced in glycolysis. The glycerone phosphate is transformed into an sn-glycerol 3-phosphate (glycerol 3 phosphate) by NADPH-driven glycerol-3-phosphate dehydrogenase. sn-Glycerol 3-phosphate is transformed to a 1-acyl-sn-glycerol 3-phosphate (lysophosphatidic acid). This can be achieved by an sn-glycerol-3-phosphate acyltransferase that interacts either with a long-chain acyl-CoA or with an acyl-[acp]. The 1-acyl-sn-glycerol 3-phosphate is transformed into a 1,2-diacyl-sn-glycerol 3-phosphate (phosphatidic acid) through a 1-acylglycerol-3-phosphate O-acyltransferase. This compound is then converted into a CPD-diacylglycerol through a CTP phosphatidate cytididyltransferase. CPD-diacylglycerol can be transformed either into an L-1-phosphatidylserine or an L-1-phosphatidylglycerol-phosphate through a phosphatidylserine synthase or a phosphatidylglycerophosphate synthase, respectively. The L-1-phosphatidylserine transforms into L-1-phosphatidylethanolamine through a phosphatidylserine decarboxylase. On the other hand, L-1-phosphatidylglycerol-phosphate gets transformed into an L-1-phosphatidyl-glycerol through a phosphatidylglycerophosphatase. These 2 products combine to produce a cardiolipin and an ethanolamine. The L-1 phosphatidyl-glycerol can also interact with cardiolipin synthase resulting in a glycerol and a cardiolipin.

References
PMID 8041620, PMID 9278503, PMID 16738553, PMID 10074094, PMID 6251087, PMID 6997313, PMID 1557036, PMID 2995358, PMID 2002065, PMID 9205837, PMID 3042771, PMID 7610040, PMID 3003065, PMID 8195097, PMID 9097040, PMID 2846511, PMID 8940025

Pathway: Phospholipid Biosynthesis CL(14:0/16:1(9Z)/19:0cycw7/14:0) (SMP0602878)